Gut microbiome atlas model msp_1182: Glycerophospholipid metabolism
Organism: Verrucomicrobia bacterium CIM:MAG 792 1 (metagenomic species pangenome msp_1182)
10 reactions.
The model file names no subsystems; reactions are grouped by the subsystem or pathway that their identifiers have in BiGG, VMH, KEGG or MetaCyc, so a group may be only a fragment of its pathway.

- NADH + H+ + Glycerone-phosphate -> NAD + Glycerol-3-phosphate in the cytosol. sn-Glycerol-3-phosphate:NAD+ 2-oxidoreductase (EC 1.1.1.8, 1.1.1.94, 1.1.1.261), no gene assigned.
- Glycerol-3-phosphate + CDP-diacylglycerol -> CMP + Phosphatidylglycerophosphate in the cytosol. CDPdiacylglycerol:sn-glycerol-3-phosphate 3-phosphatidyltransferase (EC 2.7.8.5), no gene assigned.
- H2O + Phosphatidylglycerophosphate -> Phosphate + H+ + Phosphatidylglycerol in the cytosol. Phosphatidylglycerophosphate phosphohydrolase (EC 3.1.3.27), no gene assigned.
- H2O + Glycerophosphocholine -> Glycerol-3-phosphate + Choline in the cytosol. sn-Glycero-3-phosphocholine glycerophosphohydrolase (EC 3.1.4.2, 3.1.4.46), no gene assigned.
- H2O + Glycerophosphoethanolamine -> Glycerol-3-phosphate + Aminoethanol in the cytosol. sn-Glycero-3-phosphoethanolamine glycerophosphohydrolase (EC 3.1.4.2, 3.1.4.46), no gene assigned.
- CTP + 1,2-diacyl-sn-glycerol 3-phosphate <-> PPi + CDP-diacylglycerol in the cytosol. CTP:phosphatidate cytidyltransferase (EC 2.7.7.41), no gene assigned.
- H+ + ps_BS -> CO2 + Phosphatidylethanolamine in the cytosol. Phsophatidyl-L-serine carboxy-lyase (EC 4.1.1.65), no gene assigned.
- S-Adenosyl-L-methionine + Phosphatidylethanolamine -> S-Adenosyl-homocysteine + H+ + Phosphatidyl-N-methylethanolamine in the cytosol. S-Adenosyl-L-methionine:phosphatidylethanolamine N-methyltransferase (EC 2.1.1.17), no gene assigned.
- S-Adenosyl-homocysteine + H+ + Lecithin -> S-Adenosyl-L-methionine + Phosphatidyl-N-dimethylethanolamine in the cytosol. S-Adenosyl-L-methionine:phosphatidyl-N-methylethanolamine (EC 2.1.1.71), no gene assigned.
- S-Adenosyl-L-methionine + Phosphatidyl-N-methylethanolamine <-> S-Adenosyl-homocysteine + Phosphatidyl-N-dimethylethanolamine in the cytosol. S-Adenosyl-L-methionine:phosphatidyl-N-methylethanolamine (EC 2.1.1.71), no gene assigned.